AGORA2 Bacillus nov ERR2221302: Unassigned
Organism: Bacillus nov ERR2221302
5 reactions and 9 genes.

1. Propanoate:CoA ligase (AMP-forming) irreversible
   ATP + H+ + Propionate → Propinol adenylate + Diphosphate  (cytosol)
   Genes: ERR2221302.contigs.RAST.CDS.4243

2. Propinol Adenylate:Coa Ligase (AMP-Forming) Ec:6.2.1.17 Ec:6.2.1.1
   Propinol adenylate + CoA ⇌ AMP + H+ + Propanoyl-CoA  (cytosol)
   Genes: ERR2221302.contigs.RAST.CDS.4243

3. ATP:(R)-Glycerate 3-Phosphotransferase Ec:2.7.1.31
   ATP + D-glycerate → 3-Phospho-D-glycerate + ADP + H+  (cytosol)
   Genes: ERR2221302.contigs.RAST.CDS.2121 or ERR2221302.contigs.RAST.CDS.6562 or ERR2221302.contigs.RAST.CDS.3842 or ERR2221302.contigs.RAST.CDS.3775 or ERR2221302.contigs.RAST.CDS.5035 or ERR2221302.contigs.RAST.CDS.3096 or ERR2221302.contigs.RAST.CDS.363

4. Isocitrate:NADP+ Oxidoreductase (Decarboxylating) Ec:1.1.1.42
   Isocitrate + NADP+ ⇌ oxalatosuccinate(3-) + H+ + NADPH  (cytosol)
   Genes: ERR2221302.contigs.RAST.CDS.2447

5. Oxalosuccinate:NADP+ Oxidoreductase (Decarboxylating) Ec:1.1.1.42
   oxalatosuccinate(3-) + H+ → 2-Oxoglutarate + CO2  (cytosol)
   Genes: ERR2221302.contigs.RAST.CDS.2447